Anaplerotic Reactions in an organism or community that the file does not name
Subsystem of bg11-EX_photon_e:478.046-treatment_7h_40.5Context_Model (extrevaro/e-merlin), a genome-scale metabolic model of an organism or community that the file does not name. It holds 3 reactions and 3 genes.
The model file names no subsystems; reactions are grouped by the subsystem or pathway that their identifiers have in BiGG, VMH, KEGG or MetaCyc, so a group may be only a fragment of its pathway.

1. Malic enzyme (NADP), EC 1.1.1.40
   NADP+ + L-Malate → NADPH + CO2 + Pyruvate  (cytosol)
   Genes: SGL_RS02305

2. Inorganic diphosphatase, EC 3.6.1.1
   H2O + Diphosphate → H+ + 2 Phosphate  (cytosol)
   Genes: SGL_RS11485

3. Phosphoenolpyruvate carboxylase, EC 4.1.1.31
   H2O + CO2 + Phosphoenolpyruvate → H+ + Phosphate + Oxaloacetate  (cytosol)
   Genes: SGL_RS11290